One subsystem of P3_B5 (Mvgnu/glyclact), a genome-scale metabolic model of an organism or community that the file does not name: 6 reactions and 4 genes.
The model file names no subsystems; reactions are grouped by the subsystem or pathway that their identifiers have in BiGG, VMH, KEGG or MetaCyc, so a group may be only a fragment of its pathway.

reaction | equation | compartment | EC | gene rule | PMID
4 Hydroxyphenylpyruvateoxygen oxidoreductase | 3-(4-Hydroxyphenyl)pyruvate + O2 -> CO2 + Homogentisate | cytosol | 1.13.11.27 | LMKPPEFF_05741 | -
Homogentisateoxygen 1 2 oxidoreductase  decyclizing | Homogentisate + O2 -> 4 Maleylacetoacetate + H+ | cytosol | 1.13.11.5 | LMKPPEFF_05739 | -
Maleylacetoacetate isomerase | 4 Maleylacetoacetate -> 4 Fumarylacetoacetate | cytosol | 5.2.1.2 | - | -
Fumarylacetoacetase | 4 Fumarylacetoacetate + H2O -> Acetoacetate + Fumarate + H+ | cytosol | 3.7.1.2 | LMKPPEFF_05740 | -
2-hydroxyhepta-2,4-diene-1,7-dioate isomerase | 2-Hydroxyhepta-2-4-dienedioate <-> 2-Oxohept-3-ene-1,7-dioate | cytosol | - | LMKPPEFF_02338 | -
2-oxo-hept-3-ene-1,7-dioate hydratase | 2-Oxohept-3-ene-1,7-dioate + H2O -> 2,4-Dihydroxyhept-2-enedioate | cytosol | 4.2.1.- | - | -

Subsystem: Tyrosine metabolism